Leukotriene metabolism in Homo sapiens (part 6 of 12)
Subsystem of ecModel_batch (SysBioChalmers/EnzymeConstrained_humanModels), a genome-scale metabolic model of Homo sapiens. It holds 2170 reactions and 201 genes.

966. (reversible) (No45) (HMR_1088_REVNo45)
   7.215e-06 prot_Q8IUH4 [extracellular] + pmet_HMR_1088_REV [cytosol] => CoA [cytosol] + H+ [cytosol] + N-acetyl-LTE4 [cytosol]
   Genes: ZDHHC13

967. (reversible) (No46) (HMR_1088_REVNo46)
   7.215e-06 prot_Q8N966 [extracellular] + pmet_HMR_1088_REV [cytosol] => CoA [cytosol] + H+ [cytosol] + N-acetyl-LTE4 [cytosol]
   Genes: ZDHHC22

968. (reversible) (No47) (HMR_1088_REVNo47)
   7.215e-06 prot_Q96T53 [extracellular] + pmet_HMR_1088_REV [cytosol] => CoA [cytosol] + H+ [cytosol] + N-acetyl-LTE4 [cytosol]
   Genes: MBOAT4

969. (reversible) (No48) (HMR_1088_REVNo48)
   7.215e-06 prot_Q5W0Z9 [extracellular] + pmet_HMR_1088_REV [cytosol] => CoA [cytosol] + H+ [cytosol] + N-acetyl-LTE4 [cytosol]
   Genes: ZDHHC20

970. (reversible) (No49) (HMR_1088_REVNo49)
   7.215e-06 prot_Q6ZPD8 [extracellular] + pmet_HMR_1088_REV [cytosol] => CoA [cytosol] + H+ [cytosol] + N-acetyl-LTE4 [cytosol]
   Genes: DGAT2L6

971. (reversible) (No50) (HMR_1088_REVNo50)
   7.215e-06 prot_Q8IYP9 [extracellular] + pmet_HMR_1088_REV [cytosol] => CoA [cytosol] + H+ [cytosol] + N-acetyl-LTE4 [cytosol]
   Genes: ZDHHC23

972. (No2) (HMR_1088No2)
   pmet_HMR_1088 [cytosol] + 9.4162e-06 prot_Q5VTY9 [extracellular] => acetyl-CoA [cytosol] + leukotriene E4 [cytosol]
   Genes: HHAT

973. (No3) (HMR_1088No3)
   pmet_HMR_1088 [cytosol] + 0.00038389 prot_Q7L5N7 [extracellular] => acetyl-CoA [cytosol] + leukotriene E4 [cytosol]
   Genes: LPCAT2

974. (No4) (HMR_1088No4)
   pmet_HMR_1088 [cytosol] + 9.4162e-06 prot_Q8WUY8 [extracellular] => acetyl-CoA [cytosol] + leukotriene E4 [cytosol]
   Genes: NAT14

975. (No5) (HMR_1088No5)
   pmet_HMR_1088 [cytosol] + 4.2735e-08 prot_Q9Y371 [extracellular] => acetyl-CoA [cytosol] + leukotriene E4 [cytosol]
   Genes: SH3GLB1

976. (No6) (HMR_1088No6)
   pmet_HMR_1088 [cytosol] + 9.4162e-06 prot_Q9ULC8 [extracellular] => acetyl-CoA [cytosol] + leukotriene E4 [cytosol]
   Genes: ZDHHC8

977. (No7) (HMR_1088No7)
   pmet_HMR_1088 [cytosol] + 3.1095e-08 prot_Q9NST1 [extracellular] => acetyl-CoA [cytosol] + leukotriene E4 [cytosol]
   Genes: PNPLA3

978. (No8) (HMR_1088No8)
   pmet_HMR_1088 [cytosol] + 9.2593e-05 prot_P41227 [extracellular] => acetyl-CoA [cytosol] + leukotriene E4 [cytosol]
   Genes: NAA10

979. (No9) (HMR_1088No9)
   pmet_HMR_1088 [cytosol] + 9.4162e-06 prot_Q9H237 [extracellular] => acetyl-CoA [cytosol] + leukotriene E4 [cytosol]
   Genes: PORCN

980. (No10) (HMR_1088No10)
   pmet_HMR_1088 [cytosol] + 9.4162e-06 prot_Q96MV8 [extracellular] => acetyl-CoA [cytosol] + leukotriene E4 [cytosol]
   Genes: ZDHHC15

981. (No11) (HMR_1088No11)
   pmet_HMR_1088 [cytosol] + 9.4162e-06 prot_Q8NCC3 [extracellular] => acetyl-CoA [cytosol] + leukotriene E4 [cytosol]
   Genes: PLA2G15

982. (No12) (HMR_1088No12)
   pmet_HMR_1088 [cytosol] + 9.4162e-06 prot_Q9UIJ5 [extracellular] => acetyl-CoA [cytosol] + leukotriene E4 [cytosol]
   Genes: ZDHHC2

983. (No13) (HMR_1088No13)
   pmet_HMR_1088 [cytosol] + 9.4162e-06 prot_O15498 [extracellular] => acetyl-CoA [cytosol] + leukotriene E4 [cytosol]
   Genes: YKT6

984. (No14) (HMR_1088No14)
   pmet_HMR_1088 [cytosol] + 9.4162e-06 prot_Q9BTE0 [extracellular] => acetyl-CoA [cytosol] + leukotriene E4 [cytosol]
   Genes: NAT9

985. (No15) (HMR_1088No15)
   pmet_HMR_1088 [cytosol] + 9.4162e-06 prot_Q86UY6 [extracellular] => acetyl-CoA [cytosol] + leukotriene E4 [cytosol]
   Genes: NAA40

986. (No16) (HMR_1088No16)
   pmet_HMR_1088 [cytosol] + 0.00038389 prot_Q6P1A2 [extracellular] => acetyl-CoA [cytosol] + leukotriene E4 [cytosol]
   Genes: LPCAT3

987. (No17) (HMR_1088No17)
   pmet_HMR_1088 [cytosol] + 0.0015432 prot_Q9GZZ1 [extracellular] => acetyl-CoA [cytosol] + leukotriene E4 [cytosol]
   Genes: NAA50

988. (No18) (HMR_1088No18)
   pmet_HMR_1088 [cytosol] + 6.4901e-05 prot_Q9H7X0 [extracellular] => acetyl-CoA [cytosol] + leukotriene E4 [cytosol]
   Genes: NAA60

989. (No19) (HMR_1088No19)
   pmet_HMR_1088 [cytosol] + 9.4162e-06 prot_Q92604 [extracellular] => acetyl-CoA [cytosol] + leukotriene E4 [cytosol]
   Genes: LPGAT1

990. (No20) (HMR_1088No20)
   pmet_HMR_1088 [cytosol] + 9.4162e-06 prot_Q96N66 [extracellular] => acetyl-CoA [cytosol] + leukotriene E4 [cytosol]
   Genes: MBOAT7

991. (No21) (HMR_1088No21)
   pmet_HMR_1088 [cytosol] + 9.4162e-06 prot_Q9NWW9 [extracellular] => acetyl-CoA [cytosol] + leukotriene E4 [cytosol]
   Genes: PLAAT2

992. (No22) (HMR_1088No22)
   pmet_HMR_1088 [cytosol] + 9.4162e-06 prot_Q9H0A0 [extracellular] => acetyl-CoA [cytosol] + leukotriene E4 [cytosol]
   Genes: NAT10

993. (No23) (HMR_1088No23)
   pmet_HMR_1088 [cytosol] + 9.4162e-06 prot_Q9NPG8 [extracellular] => acetyl-CoA [cytosol] + leukotriene E4 [cytosol]
   Genes: ZDHHC4

994. (No24) (HMR_1088No24)
   pmet_HMR_1088 [cytosol] + 9.4162e-06 prot_Q5FWF5 [extracellular] => acetyl-CoA [cytosol] + leukotriene E4 [cytosol]
   Genes: ESCO1

995. (No25) (HMR_1088No25)
   pmet_HMR_1088 [cytosol] + 9.4162e-06 prot_Q6ZWT7 [extracellular] => acetyl-CoA [cytosol] + leukotriene E4 [cytosol]
   Genes: MBOAT2

996. (No26) (HMR_1088No26)
   pmet_HMR_1088 [cytosol] + 9.4162e-06 prot_Q9UHE5 [extracellular] => acetyl-CoA [cytosol] + leukotriene E4 [cytosol]
   Genes: NAT8

997. (No27) (HMR_1088No27)
   9.4162e-06 prot_Q9Y234 [extracellular] + pmet_HMR_1088 [cytosol] => acetyl-CoA [cytosol] + leukotriene E4 [cytosol]
   Genes: LIPT1

998. (No28) (HMR_1088No28)
   pmet_HMR_1088 [cytosol] + 0.00038389 prot_Q8NF37 [extracellular] => acetyl-CoA [cytosol] + leukotriene E4 [cytosol]
   Genes: LPCAT1

999. (No29) (HMR_1088No29)
   pmet_HMR_1088 [cytosol] + 9.4162e-06 prot_Q9NXF8 [extracellular] => acetyl-CoA [cytosol] + leukotriene E4 [cytosol]
   Genes: ZDHHC7

1000. (No30) (HMR_1088No30)
   pmet_HMR_1088 [cytosol] + 9.4162e-06 prot_Q9C0B5 [extracellular] => acetyl-CoA [cytosol] + leukotriene E4 [cytosol]
   Genes: ZDHHC5

1001. (No31) (HMR_1088No31)
   pmet_HMR_1088 [cytosol] + 9.4162e-06 prot_Q8WTX9 [extracellular] => acetyl-CoA [cytosol] + leukotriene E4 [cytosol]
   Genes: ZDHHC1

1002. (No32) (HMR_1088No32)
   pmet_HMR_1088 [cytosol] + 9.4162e-06 prot_Q96GR4 [extracellular] => acetyl-CoA [cytosol] + leukotriene E4 [cytosol]
   Genes: ZDHHC12

1003. (No33) (HMR_1088No33)
   pmet_HMR_1088 [cytosol] + 9.4162e-06 prot_Q9NYG2 [extracellular] => acetyl-CoA [cytosol] + leukotriene E4 [cytosol]
   Genes: ZDHHC3

1004. (No34) (HMR_1088No34)
   pmet_HMR_1088 [cytosol] + 9.4162e-06 prot_Q8WVZ1 [extracellular] => acetyl-CoA [cytosol] + leukotriene E4 [cytosol]
   Genes: ZDHHC19

1005. (No35) (HMR_1088No35)
   pmet_HMR_1088 [cytosol] + 9.4162e-06 prot_Q8N8M0 [extracellular] => acetyl-CoA [cytosol] + leukotriene E4 [cytosol]
   Genes: NAT16

1006. (No36) (HMR_1088No36)
   pmet_HMR_1088 [cytosol] + 9.4162e-06 prot_Q969W1 [extracellular] => acetyl-CoA [cytosol] + leukotriene E4 [cytosol]
   Genes: ZDHHC16

1007. (No37) (HMR_1088No37)
   pmet_HMR_1088 [cytosol] + 9.4162e-06 prot_Q56NI9 [extracellular] => acetyl-CoA [cytosol] + leukotriene E4 [cytosol]
   Genes: ESCO2

1008. (No38) (HMR_1088No38)
   pmet_HMR_1088 [cytosol] + 9.4162e-06 prot_Q6ZNC8 [extracellular] => acetyl-CoA [cytosol] + leukotriene E4 [cytosol]
   Genes: MBOAT1

1009. (No39) (HMR_1088No39)
   pmet_HMR_1088 [cytosol] + 9.4162e-06 prot_Q6UWP7 [extracellular] => acetyl-CoA [cytosol] + leukotriene E4 [cytosol]
   Genes: LCLAT1

1010. (No40) (HMR_1088No40)
   pmet_HMR_1088 [cytosol] + 0.0015432 prot_P61599 [extracellular] => acetyl-CoA [cytosol] + leukotriene E4 [cytosol]
   Genes: NAA20

1011. (No41) (HMR_1088No41)
   pmet_HMR_1088 [cytosol] + 9.4162e-06 prot_Q6UX98 [extracellular] => acetyl-CoA [cytosol] + leukotriene E4 [cytosol]
   Genes: ZDHHC24

1012. (No42) (HMR_1088No42)
   pmet_HMR_1088 [cytosol] + 9.4162e-06 prot_Q8IZN3 [extracellular] => acetyl-CoA [cytosol] + leukotriene E4 [cytosol]
   Genes: ZDHHC14

1013. (No43) (HMR_1088No43)
   pmet_HMR_1088 [cytosol] + 9.4162e-06 prot_Q8IVQ6 [extracellular] => acetyl-CoA [cytosol] + leukotriene E4 [cytosol]
   Genes: ZDHHC21

1014. (No44) (HMR_1088No44)
   pmet_HMR_1088 [cytosol] + 0.00038389 prot_Q643R3 [extracellular] => acetyl-CoA [cytosol] + leukotriene E4 [cytosol]
   Genes: LPCAT4

1015. (No45) (HMR_1088No45)
   pmet_HMR_1088 [cytosol] + 9.4162e-06 prot_Q8IUH4 [extracellular] => acetyl-CoA [cytosol] + leukotriene E4 [cytosol]
   Genes: ZDHHC13

1016. (No46) (HMR_1088No46)
   pmet_HMR_1088 [cytosol] + 9.4162e-06 prot_Q8N966 [extracellular] => acetyl-CoA [cytosol] + leukotriene E4 [cytosol]
   Genes: ZDHHC22

1017. (No47) (HMR_1088No47)
   pmet_HMR_1088 [cytosol] + 9.4162e-06 prot_Q96T53 [extracellular] => acetyl-CoA [cytosol] + leukotriene E4 [cytosol]
   Genes: MBOAT4

1018. (No48) (HMR_1088No48)
   pmet_HMR_1088 [cytosol] + 9.4162e-06 prot_Q5W0Z9 [extracellular] => acetyl-CoA [cytosol] + leukotriene E4 [cytosol]
   Genes: ZDHHC20

1019. (No49) (HMR_1088No49)
   pmet_HMR_1088 [cytosol] + 9.4162e-06 prot_Q6ZPD8 [extracellular] => acetyl-CoA [cytosol] + leukotriene E4 [cytosol]
   Genes: DGAT2L6

1020. (No50) (HMR_1088No50)
   pmet_HMR_1088 [cytosol] + 9.4162e-06 prot_Q8IYP9 [extracellular] => acetyl-CoA [cytosol] + leukotriene E4 [cytosol]
   Genes: ZDHHC23

1021. (No51) (HMR_1088No51)
   pmet_HMR_1088 [cytosol] + 9.4162e-06 prot_Q86VE3 [extracellular] => acetyl-CoA [cytosol] + leukotriene E4 [cytosol]
   Genes: SATL1

1022. (No52) (HMR_1088No52)
   pmet_HMR_1088 [cytosol] + 9.4162e-06 prot_Q8IUH5 [extracellular] => acetyl-CoA [cytosol] + leukotriene E4 [cytosol]
   Genes: ZDHHC17

1023. (No53) (HMR_1088No53)
   pmet_HMR_1088 [cytosol] + 9.4162e-06 prot_Q9Y397 [extracellular] => acetyl-CoA [cytosol] + leukotriene E4 [cytosol]
   Genes: ZDHHC9

1024. (No54) (HMR_1088No54)
   pmet_HMR_1088 [cytosol] + 9.4162e-06 prot_Q9H8X9 [extracellular] => acetyl-CoA [cytosol] + leukotriene E4 [cytosol]
   Genes: ZDHHC11

1025. (No55) (HMR_1088No55)
   pmet_HMR_1088 [cytosol] + 9.4162e-06 prot_Q5SZD4 [extracellular] => acetyl-CoA [cytosol] + leukotriene E4 [cytosol]
   Genes: GLYATL3

1026. (No56) (HMR_1088No56)
   pmet_HMR_1088 [cytosol] + 9.4162e-06 prot_Q9NUE0 [extracellular] => acetyl-CoA [cytosol] + leukotriene E4 [cytosol]
   Genes: ZDHHC18

1027. (No57) (HMR_1088No57)
   pmet_HMR_1088 [cytosol] + 9.4162e-06 prot_P0C7U3 [extracellular] => acetyl-CoA [cytosol] + leukotriene E4 [cytosol]
   Genes: ZDHHC11B

1028. (No58) (HMR_1088No58)
   pmet_HMR_1088 [cytosol] + 9.4162e-06 prot_Q93015 [extracellular] => acetyl-CoA [cytosol] + leukotriene E4 [cytosol]
   Genes: NAA80

1029. (arm) (arm_HMR_1091)
   CoA + H+ + N-acetyl-LTE4 => pmet_HMR_1091  (nucleus)
   Genes: ZDHHC6 or HHAT or LPCAT2 or NAT14 or SH3GLB1 or ZDHHC8 or PNPLA3 or NAA10 or PORCN or ZDHHC15 or PLA2G15 or ZDHHC2 or YKT6 or NAT9 or NAA40 or LPCAT3 or NAA50 or NAA60 or LPGAT1 or MBOAT7 or PLAAT2 or NAT10 or ZDHHC4 or ESCO1 or MBOAT2 or NAT8 or LIPT1 or LPCAT1 or ZDHHC7 or ZDHHC5 or ZDHHC1 or ZDHHC12 or ZDHHC3 or ZDHHC19 or NAT16 or ZDHHC16 or ESCO2 or MBOAT1 or LCLAT1 or NAA20 or ZDHHC24 or ZDHHC14 or ZDHHC21 or LPCAT4 or ZDHHC13 or ZDHHC22 or MBOAT4 or ZDHHC20 or DGAT2L6 or ZDHHC23 or SATL1 or ZDHHC17 or ZDHHC9 or ZDHHC11 or GLYATL3 or ZDHHC18 or ZDHHC11B or NAA80

1030. (No1) (HMR_1091No1)
   9.4162e-06 prot_Q9H6R6 [extracellular] + pmet_HMR_1091 [nucleus] => acetyl-CoA [nucleus] + leukotriene E4 [nucleus]
   Genes: ZDHHC6

1031. (reversible) (arm) (arm_HMR_1091_REV)
   acetyl-CoA + leukotriene E4 => pmet_HMR_1091_REV  (nucleus)
   Genes: ZDHHC6 or HHAT or LPCAT2 or NAT14 or SH3GLB1 or ZDHHC8 or PNPLA3 or NAA10 or PORCN or ZDHHC15 or PLA2G15 or ZDHHC2 or YKT6 or NAT9 or NAA40 or LPCAT3 or NAA50 or NAA60 or LPGAT1 or MBOAT7 or PLAAT2 or NAT10 or ZDHHC4 or ESCO1 or MBOAT2 or NAT8 or LIPT1 or LPCAT1 or ZDHHC7 or ZDHHC5 or ZDHHC1 or ZDHHC12 or ZDHHC3 or ZDHHC19 or NAT16 or ZDHHC16 or ESCO2 or MBOAT1 or LCLAT1 or NAA20 or ZDHHC24 or ZDHHC14 or ZDHHC21 or LPCAT4 or ZDHHC13 or ZDHHC22 or MBOAT4 or ZDHHC20 or DGAT2L6 or ZDHHC23 or SATL1 or ZDHHC17 or ZDHHC9 or ZDHHC11 or GLYATL3 or ZDHHC18 or ZDHHC11B or NAA80

1032. (reversible) (No1) (HMR_1091_REVNo1)
   7.215e-06 prot_Q9H6R6 [extracellular] + pmet_HMR_1091_REV [nucleus] => CoA [nucleus] + H+ [nucleus] + N-acetyl-LTE4 [nucleus]
   Genes: ZDHHC6

1033. (reversible) (No2) (HMR_1091_REVNo2)
   7.215e-06 prot_Q5VTY9 [extracellular] + pmet_HMR_1091_REV [nucleus] => CoA [nucleus] + H+ [nucleus] + N-acetyl-LTE4 [nucleus]
   Genes: HHAT

1034. (reversible) (No3) (HMR_1091_REVNo3)
   0.00038389 prot_Q7L5N7 [extracellular] + pmet_HMR_1091_REV [nucleus] => CoA [nucleus] + H+ [nucleus] + N-acetyl-LTE4 [nucleus]
   Genes: LPCAT2

1035. (reversible) (No4) (HMR_1091_REVNo4)
   7.215e-06 prot_Q8WUY8 [extracellular] + pmet_HMR_1091_REV [nucleus] => CoA [nucleus] + H+ [nucleus] + N-acetyl-LTE4 [nucleus]
   Genes: NAT14

1036. (reversible) (No5) (HMR_1091_REVNo5)
   7.215e-06 prot_Q9Y371 [extracellular] + pmet_HMR_1091_REV [nucleus] => CoA [nucleus] + H+ [nucleus] + N-acetyl-LTE4 [nucleus]
   Genes: SH3GLB1

1037. (reversible) (No6) (HMR_1091_REVNo6)
   7.215e-06 prot_Q9ULC8 [extracellular] + pmet_HMR_1091_REV [nucleus] => CoA [nucleus] + H+ [nucleus] + N-acetyl-LTE4 [nucleus]
   Genes: ZDHHC8

1038. (reversible) (No7) (HMR_1091_REVNo7)
   3.1095e-08 prot_Q9NST1 [extracellular] + pmet_HMR_1091_REV [nucleus] => CoA [nucleus] + H+ [nucleus] + N-acetyl-LTE4 [nucleus]
   Genes: PNPLA3

1039. (reversible) (No8) (HMR_1091_REVNo8)
   9.2593e-05 prot_P41227 [extracellular] + pmet_HMR_1091_REV [nucleus] => CoA [nucleus] + H+ [nucleus] + N-acetyl-LTE4 [nucleus]
   Genes: NAA10

1040. (reversible) (No9) (HMR_1091_REVNo9)
   7.215e-06 prot_Q9H237 [extracellular] + pmet_HMR_1091_REV [nucleus] => CoA [nucleus] + H+ [nucleus] + N-acetyl-LTE4 [nucleus]
   Genes: PORCN

1041. (reversible) (No10) (HMR_1091_REVNo10)
   7.215e-06 prot_Q96MV8 [extracellular] + pmet_HMR_1091_REV [nucleus] => CoA [nucleus] + H+ [nucleus] + N-acetyl-LTE4 [nucleus]
   Genes: ZDHHC15

1042. (reversible) (No11) (HMR_1091_REVNo11)
   7.215e-06 prot_Q8NCC3 [extracellular] + pmet_HMR_1091_REV [nucleus] => CoA [nucleus] + H+ [nucleus] + N-acetyl-LTE4 [nucleus]
   Genes: PLA2G15

1043. (reversible) (No12) (HMR_1091_REVNo12)
   7.215e-06 prot_Q9UIJ5 [extracellular] + pmet_HMR_1091_REV [nucleus] => CoA [nucleus] + H+ [nucleus] + N-acetyl-LTE4 [nucleus]
   Genes: ZDHHC2

1044. (reversible) (No13) (HMR_1091_REVNo13)
   7.215e-06 prot_O15498 [extracellular] + pmet_HMR_1091_REV [nucleus] => CoA [nucleus] + H+ [nucleus] + N-acetyl-LTE4 [nucleus]
   Genes: YKT6

1045. (reversible) (No14) (HMR_1091_REVNo14)
   7.215e-06 prot_Q9BTE0 [extracellular] + pmet_HMR_1091_REV [nucleus] => CoA [nucleus] + H+ [nucleus] + N-acetyl-LTE4 [nucleus]
   Genes: NAT9

1046. (reversible) (No15) (HMR_1091_REVNo15)
   7.215e-06 prot_Q86UY6 [extracellular] + pmet_HMR_1091_REV [nucleus] => CoA [nucleus] + H+ [nucleus] + N-acetyl-LTE4 [nucleus]
   Genes: NAA40

1047. (reversible) (No16) (HMR_1091_REVNo16)
   0.00038389 prot_Q6P1A2 [extracellular] + pmet_HMR_1091_REV [nucleus] => CoA [nucleus] + H+ [nucleus] + N-acetyl-LTE4 [nucleus]
   Genes: LPCAT3

1048. (reversible) (No17) (HMR_1091_REVNo17)
   0.0015432 prot_Q9GZZ1 [extracellular] + pmet_HMR_1091_REV [nucleus] => CoA [nucleus] + H+ [nucleus] + N-acetyl-LTE4 [nucleus]
   Genes: NAA50

1049. (reversible) (No18) (HMR_1091_REVNo18)
   7.215e-06 prot_Q9H7X0 [extracellular] + pmet_HMR_1091_REV [nucleus] => CoA [nucleus] + H+ [nucleus] + N-acetyl-LTE4 [nucleus]
   Genes: NAA60

1050. (reversible) (No19) (HMR_1091_REVNo19)
   7.215e-06 prot_Q92604 [extracellular] + pmet_HMR_1091_REV [nucleus] => CoA [nucleus] + H+ [nucleus] + N-acetyl-LTE4 [nucleus]
   Genes: LPGAT1

1051. (reversible) (No20) (HMR_1091_REVNo20)
   7.215e-06 prot_Q96N66 [extracellular] + pmet_HMR_1091_REV [nucleus] => CoA [nucleus] + H+ [nucleus] + N-acetyl-LTE4 [nucleus]
   Genes: MBOAT7

1052. (reversible) (No21) (HMR_1091_REVNo21)
   7.215e-06 prot_Q9NWW9 [extracellular] + pmet_HMR_1091_REV [nucleus] => CoA [nucleus] + H+ [nucleus] + N-acetyl-LTE4 [nucleus]
   Genes: PLAAT2

1053. (reversible) (No22) (HMR_1091_REVNo22)
   7.215e-06 prot_Q9H0A0 [extracellular] + pmet_HMR_1091_REV [nucleus] => CoA [nucleus] + H+ [nucleus] + N-acetyl-LTE4 [nucleus]
   Genes: NAT10

1054. (reversible) (No23) (HMR_1091_REVNo23)
   7.215e-06 prot_Q9NPG8 [extracellular] + pmet_HMR_1091_REV [nucleus] => CoA [nucleus] + H+ [nucleus] + N-acetyl-LTE4 [nucleus]
   Genes: ZDHHC4

1055. (reversible) (No24) (HMR_1091_REVNo24)
   7.215e-06 prot_Q5FWF5 [extracellular] + pmet_HMR_1091_REV [nucleus] => CoA [nucleus] + H+ [nucleus] + N-acetyl-LTE4 [nucleus]
   Genes: ESCO1

1056. (reversible) (No25) (HMR_1091_REVNo25)
   7.215e-06 prot_Q6ZWT7 [extracellular] + pmet_HMR_1091_REV [nucleus] => CoA [nucleus] + H+ [nucleus] + N-acetyl-LTE4 [nucleus]
   Genes: MBOAT2

1057. (reversible) (No26) (HMR_1091_REVNo26)
   7.215e-06 prot_Q9UHE5 [extracellular] + pmet_HMR_1091_REV [nucleus] => CoA [nucleus] + H+ [nucleus] + N-acetyl-LTE4 [nucleus]
   Genes: NAT8

1058. (reversible) (No27) (HMR_1091_REVNo27)
   7.215e-06 prot_Q9Y234 [extracellular] + pmet_HMR_1091_REV [nucleus] => CoA [nucleus] + H+ [nucleus] + N-acetyl-LTE4 [nucleus]
   Genes: LIPT1

1059. (reversible) (No28) (HMR_1091_REVNo28)
   0.00038389 prot_Q8NF37 [extracellular] + pmet_HMR_1091_REV [nucleus] => CoA [nucleus] + H+ [nucleus] + N-acetyl-LTE4 [nucleus]
   Genes: LPCAT1

1060. (reversible) (No29) (HMR_1091_REVNo29)
   7.215e-06 prot_Q9NXF8 [extracellular] + pmet_HMR_1091_REV [nucleus] => CoA [nucleus] + H+ [nucleus] + N-acetyl-LTE4 [nucleus]
   Genes: ZDHHC7

1061. (reversible) (No30) (HMR_1091_REVNo30)
   7.215e-06 prot_Q9C0B5 [extracellular] + pmet_HMR_1091_REV [nucleus] => CoA [nucleus] + H+ [nucleus] + N-acetyl-LTE4 [nucleus]
   Genes: ZDHHC5

1062. (reversible) (No31) (HMR_1091_REVNo31)
   7.215e-06 prot_Q8WTX9 [extracellular] + pmet_HMR_1091_REV [nucleus] => CoA [nucleus] + H+ [nucleus] + N-acetyl-LTE4 [nucleus]
   Genes: ZDHHC1

1063. (reversible) (No32) (HMR_1091_REVNo32)
   7.215e-06 prot_Q96GR4 [extracellular] + pmet_HMR_1091_REV [nucleus] => CoA [nucleus] + H+ [nucleus] + N-acetyl-LTE4 [nucleus]
   Genes: ZDHHC12

1064. (reversible) (No33) (HMR_1091_REVNo33)
   7.215e-06 prot_Q9NYG2 [extracellular] + pmet_HMR_1091_REV [nucleus] => CoA [nucleus] + H+ [nucleus] + N-acetyl-LTE4 [nucleus]
   Genes: ZDHHC3

1065. (reversible) (No34) (HMR_1091_REVNo34)
   7.215e-06 prot_Q8WVZ1 [extracellular] + pmet_HMR_1091_REV [nucleus] => CoA [nucleus] + H+ [nucleus] + N-acetyl-LTE4 [nucleus]
   Genes: ZDHHC19

1066. (reversible) (No35) (HMR_1091_REVNo35)
   7.215e-06 prot_Q8N8M0 [extracellular] + pmet_HMR_1091_REV [nucleus] => CoA [nucleus] + H+ [nucleus] + N-acetyl-LTE4 [nucleus]
   Genes: NAT16

1067. (reversible) (No36) (HMR_1091_REVNo36)
   7.215e-06 prot_Q969W1 [extracellular] + pmet_HMR_1091_REV [nucleus] => CoA [nucleus] + H+ [nucleus] + N-acetyl-LTE4 [nucleus]
   Genes: ZDHHC16

1068. (reversible) (No37) (HMR_1091_REVNo37)
   7.215e-06 prot_Q56NI9 [extracellular] + pmet_HMR_1091_REV [nucleus] => CoA [nucleus] + H+ [nucleus] + N-acetyl-LTE4 [nucleus]
   Genes: ESCO2

1069. (reversible) (No38) (HMR_1091_REVNo38)
   7.215e-06 prot_Q6ZNC8 [extracellular] + pmet_HMR_1091_REV [nucleus] => CoA [nucleus] + H+ [nucleus] + N-acetyl-LTE4 [nucleus]
   Genes: MBOAT1

1070. (reversible) (No39) (HMR_1091_REVNo39)
   7.215e-06 prot_Q6UWP7 [extracellular] + pmet_HMR_1091_REV [nucleus] => CoA [nucleus] + H+ [nucleus] + N-acetyl-LTE4 [nucleus]
   Genes: LCLAT1

1071. (reversible) (No40) (HMR_1091_REVNo40)
   0.0015432 prot_P61599 [extracellular] + pmet_HMR_1091_REV [nucleus] => CoA [nucleus] + H+ [nucleus] + N-acetyl-LTE4 [nucleus]
   Genes: NAA20

1072. (reversible) (No41) (HMR_1091_REVNo41)
   7.215e-06 prot_Q6UX98 [extracellular] + pmet_HMR_1091_REV [nucleus] => CoA [nucleus] + H+ [nucleus] + N-acetyl-LTE4 [nucleus]
   Genes: ZDHHC24

1073. (reversible) (No42) (HMR_1091_REVNo42)
   7.215e-06 prot_Q8IZN3 [extracellular] + pmet_HMR_1091_REV [nucleus] => CoA [nucleus] + H+ [nucleus] + N-acetyl-LTE4 [nucleus]
   Genes: ZDHHC14

1074. (reversible) (No43) (HMR_1091_REVNo43)
   7.215e-06 prot_Q8IVQ6 [extracellular] + pmet_HMR_1091_REV [nucleus] => CoA [nucleus] + H+ [nucleus] + N-acetyl-LTE4 [nucleus]
   Genes: ZDHHC21

1075. (reversible) (No44) (HMR_1091_REVNo44)
   0.00038389 prot_Q643R3 [extracellular] + pmet_HMR_1091_REV [nucleus] => CoA [nucleus] + H+ [nucleus] + N-acetyl-LTE4 [nucleus]
   Genes: LPCAT4

1076. (reversible) (No45) (HMR_1091_REVNo45)
   7.215e-06 prot_Q8IUH4 [extracellular] + pmet_HMR_1091_REV [nucleus] => CoA [nucleus] + H+ [nucleus] + N-acetyl-LTE4 [nucleus]
   Genes: ZDHHC13

1077. (reversible) (No46) (HMR_1091_REVNo46)
   7.215e-06 prot_Q8N966 [extracellular] + pmet_HMR_1091_REV [nucleus] => CoA [nucleus] + H+ [nucleus] + N-acetyl-LTE4 [nucleus]
   Genes: ZDHHC22

1078. (reversible) (No47) (HMR_1091_REVNo47)
   7.215e-06 prot_Q96T53 [extracellular] + pmet_HMR_1091_REV [nucleus] => CoA [nucleus] + H+ [nucleus] + N-acetyl-LTE4 [nucleus]
   Genes: MBOAT4

1079. (reversible) (No48) (HMR_1091_REVNo48)
   7.215e-06 prot_Q5W0Z9 [extracellular] + pmet_HMR_1091_REV [nucleus] => CoA [nucleus] + H+ [nucleus] + N-acetyl-LTE4 [nucleus]
   Genes: ZDHHC20

1080. (reversible) (No49) (HMR_1091_REVNo49)
   7.215e-06 prot_Q6ZPD8 [extracellular] + pmet_HMR_1091_REV [nucleus] => CoA [nucleus] + H+ [nucleus] + N-acetyl-LTE4 [nucleus]
   Genes: DGAT2L6

1081. (reversible) (No50) (HMR_1091_REVNo50)
   7.215e-06 prot_Q8IYP9 [extracellular] + pmet_HMR_1091_REV [nucleus] => CoA [nucleus] + H+ [nucleus] + N-acetyl-LTE4 [nucleus]
   Genes: ZDHHC23

1082. (No2) (HMR_1091No2)
   9.4162e-06 prot_Q5VTY9 [extracellular] + pmet_HMR_1091 [nucleus] => acetyl-CoA [nucleus] + leukotriene E4 [nucleus]
   Genes: HHAT

1083. (No3) (HMR_1091No3)
   0.00038389 prot_Q7L5N7 [extracellular] + pmet_HMR_1091 [nucleus] => acetyl-CoA [nucleus] + leukotriene E4 [nucleus]
   Genes: LPCAT2

1084. (No4) (HMR_1091No4)
   9.4162e-06 prot_Q8WUY8 [extracellular] + pmet_HMR_1091 [nucleus] => acetyl-CoA [nucleus] + leukotriene E4 [nucleus]
   Genes: NAT14

1085. (No5) (HMR_1091No5)
   4.2735e-08 prot_Q9Y371 [extracellular] + pmet_HMR_1091 [nucleus] => acetyl-CoA [nucleus] + leukotriene E4 [nucleus]
   Genes: SH3GLB1

1086. (No6) (HMR_1091No6)
   9.4162e-06 prot_Q9ULC8 [extracellular] + pmet_HMR_1091 [nucleus] => acetyl-CoA [nucleus] + leukotriene E4 [nucleus]
   Genes: ZDHHC8

1087. (No7) (HMR_1091No7)
   3.1095e-08 prot_Q9NST1 [extracellular] + pmet_HMR_1091 [nucleus] => acetyl-CoA [nucleus] + leukotriene E4 [nucleus]
   Genes: PNPLA3

1088. (No8) (HMR_1091No8)
   9.2593e-05 prot_P41227 [extracellular] + pmet_HMR_1091 [nucleus] => acetyl-CoA [nucleus] + leukotriene E4 [nucleus]
   Genes: NAA10

1089. (No9) (HMR_1091No9)
   9.4162e-06 prot_Q9H237 [extracellular] + pmet_HMR_1091 [nucleus] => acetyl-CoA [nucleus] + leukotriene E4 [nucleus]
   Genes: PORCN

1090. (No10) (HMR_1091No10)
   9.4162e-06 prot_Q96MV8 [extracellular] + pmet_HMR_1091 [nucleus] => acetyl-CoA [nucleus] + leukotriene E4 [nucleus]
   Genes: ZDHHC15

1091. (No11) (HMR_1091No11)
   9.4162e-06 prot_Q8NCC3 [extracellular] + pmet_HMR_1091 [nucleus] => acetyl-CoA [nucleus] + leukotriene E4 [nucleus]
   Genes: PLA2G15

1092. (No12) (HMR_1091No12)
   9.4162e-06 prot_Q9UIJ5 [extracellular] + pmet_HMR_1091 [nucleus] => acetyl-CoA [nucleus] + leukotriene E4 [nucleus]
   Genes: ZDHHC2

1093. (No13) (HMR_1091No13)
   9.4162e-06 prot_O15498 [extracellular] + pmet_HMR_1091 [nucleus] => acetyl-CoA [nucleus] + leukotriene E4 [nucleus]
   Genes: YKT6

1094. (No14) (HMR_1091No14)
   9.4162e-06 prot_Q9BTE0 [extracellular] + pmet_HMR_1091 [nucleus] => acetyl-CoA [nucleus] + leukotriene E4 [nucleus]
   Genes: NAT9

1095. (No15) (HMR_1091No15)
   9.4162e-06 prot_Q86UY6 [extracellular] + pmet_HMR_1091 [nucleus] => acetyl-CoA [nucleus] + leukotriene E4 [nucleus]
   Genes: NAA40

1096. (No16) (HMR_1091No16)
   0.00038389 prot_Q6P1A2 [extracellular] + pmet_HMR_1091 [nucleus] => acetyl-CoA [nucleus] + leukotriene E4 [nucleus]
   Genes: LPCAT3

1097. (No17) (HMR_1091No17)
   0.0015432 prot_Q9GZZ1 [extracellular] + pmet_HMR_1091 [nucleus] => acetyl-CoA [nucleus] + leukotriene E4 [nucleus]
   Genes: NAA50

1098. (No18) (HMR_1091No18)
   6.4901e-05 prot_Q9H7X0 [extracellular] + pmet_HMR_1091 [nucleus] => acetyl-CoA [nucleus] + leukotriene E4 [nucleus]
   Genes: NAA60

1099. (No19) (HMR_1091No19)
   9.4162e-06 prot_Q92604 [extracellular] + pmet_HMR_1091 [nucleus] => acetyl-CoA [nucleus] + leukotriene E4 [nucleus]
   Genes: LPGAT1

1100. (No20) (HMR_1091No20)
   9.4162e-06 prot_Q96N66 [extracellular] + pmet_HMR_1091 [nucleus] => acetyl-CoA [nucleus] + leukotriene E4 [nucleus]
   Genes: MBOAT7

1101. (No21) (HMR_1091No21)
   9.4162e-06 prot_Q9NWW9 [extracellular] + pmet_HMR_1091 [nucleus] => acetyl-CoA [nucleus] + leukotriene E4 [nucleus]
   Genes: PLAAT2

1102. (No22) (HMR_1091No22)
   9.4162e-06 prot_Q9H0A0 [extracellular] + pmet_HMR_1091 [nucleus] => acetyl-CoA [nucleus] + leukotriene E4 [nucleus]
   Genes: NAT10

1103. (No23) (HMR_1091No23)
   9.4162e-06 prot_Q9NPG8 [extracellular] + pmet_HMR_1091 [nucleus] => acetyl-CoA [nucleus] + leukotriene E4 [nucleus]
   Genes: ZDHHC4

1104. (No24) (HMR_1091No24)
   9.4162e-06 prot_Q5FWF5 [extracellular] + pmet_HMR_1091 [nucleus] => acetyl-CoA [nucleus] + leukotriene E4 [nucleus]
   Genes: ESCO1

1105. (No25) (HMR_1091No25)
   9.4162e-06 prot_Q6ZWT7 [extracellular] + pmet_HMR_1091 [nucleus] => acetyl-CoA [nucleus] + leukotriene E4 [nucleus]
   Genes: MBOAT2

1106. (No26) (HMR_1091No26)
   9.4162e-06 prot_Q9UHE5 [extracellular] + pmet_HMR_1091 [nucleus] => acetyl-CoA [nucleus] + leukotriene E4 [nucleus]
   Genes: NAT8

1107. (No27) (HMR_1091No27)
   9.4162e-06 prot_Q9Y234 [extracellular] + pmet_HMR_1091 [nucleus] => acetyl-CoA [nucleus] + leukotriene E4 [nucleus]
   Genes: LIPT1

1108. (No28) (HMR_1091No28)
   0.00038389 prot_Q8NF37 [extracellular] + pmet_HMR_1091 [nucleus] => acetyl-CoA [nucleus] + leukotriene E4 [nucleus]
   Genes: LPCAT1

1109. (No29) (HMR_1091No29)
   9.4162e-06 prot_Q9NXF8 [extracellular] + pmet_HMR_1091 [nucleus] => acetyl-CoA [nucleus] + leukotriene E4 [nucleus]
   Genes: ZDHHC7

1110. (No30) (HMR_1091No30)
   9.4162e-06 prot_Q9C0B5 [extracellular] + pmet_HMR_1091 [nucleus] => acetyl-CoA [nucleus] + leukotriene E4 [nucleus]
   Genes: ZDHHC5

1111. (No31) (HMR_1091No31)
   9.4162e-06 prot_Q8WTX9 [extracellular] + pmet_HMR_1091 [nucleus] => acetyl-CoA [nucleus] + leukotriene E4 [nucleus]
   Genes: ZDHHC1

1112. (No32) (HMR_1091No32)
   9.4162e-06 prot_Q96GR4 [extracellular] + pmet_HMR_1091 [nucleus] => acetyl-CoA [nucleus] + leukotriene E4 [nucleus]
   Genes: ZDHHC12

1113. (No33) (HMR_1091No33)
   9.4162e-06 prot_Q9NYG2 [extracellular] + pmet_HMR_1091 [nucleus] => acetyl-CoA [nucleus] + leukotriene E4 [nucleus]
   Genes: ZDHHC3

1114. (No34) (HMR_1091No34)
   9.4162e-06 prot_Q8WVZ1 [extracellular] + pmet_HMR_1091 [nucleus] => acetyl-CoA [nucleus] + leukotriene E4 [nucleus]
   Genes: ZDHHC19

1115. (No35) (HMR_1091No35)
   9.4162e-06 prot_Q8N8M0 [extracellular] + pmet_HMR_1091 [nucleus] => acetyl-CoA [nucleus] + leukotriene E4 [nucleus]
   Genes: NAT16

1116. (No36) (HMR_1091No36)
   9.4162e-06 prot_Q969W1 [extracellular] + pmet_HMR_1091 [nucleus] => acetyl-CoA [nucleus] + leukotriene E4 [nucleus]
   Genes: ZDHHC16

1117. (No37) (HMR_1091No37)
   9.4162e-06 prot_Q56NI9 [extracellular] + pmet_HMR_1091 [nucleus] => acetyl-CoA [nucleus] + leukotriene E4 [nucleus]
   Genes: ESCO2

1118. (No38) (HMR_1091No38)
   9.4162e-06 prot_Q6ZNC8 [extracellular] + pmet_HMR_1091 [nucleus] => acetyl-CoA [nucleus] + leukotriene E4 [nucleus]
   Genes: MBOAT1

1119. (No39) (HMR_1091No39)
   9.4162e-06 prot_Q6UWP7 [extracellular] + pmet_HMR_1091 [nucleus] => acetyl-CoA [nucleus] + leukotriene E4 [nucleus]
   Genes: LCLAT1

1120. (No40) (HMR_1091No40)
   0.0015432 prot_P61599 [extracellular] + pmet_HMR_1091 [nucleus] => acetyl-CoA [nucleus] + leukotriene E4 [nucleus]
   Genes: NAA20

1121. (No41) (HMR_1091No41)
   9.4162e-06 prot_Q6UX98 [extracellular] + pmet_HMR_1091 [nucleus] => acetyl-CoA [nucleus] + leukotriene E4 [nucleus]
   Genes: ZDHHC24

1122. (No42) (HMR_1091No42)
   9.4162e-06 prot_Q8IZN3 [extracellular] + pmet_HMR_1091 [nucleus] => acetyl-CoA [nucleus] + leukotriene E4 [nucleus]
   Genes: ZDHHC14

1123. (No43) (HMR_1091No43)
   9.4162e-06 prot_Q8IVQ6 [extracellular] + pmet_HMR_1091 [nucleus] => acetyl-CoA [nucleus] + leukotriene E4 [nucleus]
   Genes: ZDHHC21

1124. (No44) (HMR_1091No44)
   0.00038389 prot_Q643R3 [extracellular] + pmet_HMR_1091 [nucleus] => acetyl-CoA [nucleus] + leukotriene E4 [nucleus]
   Genes: LPCAT4

1125. (No45) (HMR_1091No45)
   9.4162e-06 prot_Q8IUH4 [extracellular] + pmet_HMR_1091 [nucleus] => acetyl-CoA [nucleus] + leukotriene E4 [nucleus]
   Genes: ZDHHC13

1126. (No46) (HMR_1091No46)
   9.4162e-06 prot_Q8N966 [extracellular] + pmet_HMR_1091 [nucleus] => acetyl-CoA [nucleus] + leukotriene E4 [nucleus]
   Genes: ZDHHC22

1127. (No47) (HMR_1091No47)
   9.4162e-06 prot_Q96T53 [extracellular] + pmet_HMR_1091 [nucleus] => acetyl-CoA [nucleus] + leukotriene E4 [nucleus]
   Genes: MBOAT4

1128. (No48) (HMR_1091No48)
   9.4162e-06 prot_Q5W0Z9 [extracellular] + pmet_HMR_1091 [nucleus] => acetyl-CoA [nucleus] + leukotriene E4 [nucleus]
   Genes: ZDHHC20

1129. (No49) (HMR_1091No49)
   9.4162e-06 prot_Q6ZPD8 [extracellular] + pmet_HMR_1091 [nucleus] => acetyl-CoA [nucleus] + leukotriene E4 [nucleus]
   Genes: DGAT2L6

1130. (No50) (HMR_1091No50)
   9.4162e-06 prot_Q8IYP9 [extracellular] + pmet_HMR_1091 [nucleus] => acetyl-CoA [nucleus] + leukotriene E4 [nucleus]
   Genes: ZDHHC23

1131. (No51) (HMR_1091No51)
   9.4162e-06 prot_Q86VE3 [extracellular] + pmet_HMR_1091 [nucleus] => acetyl-CoA [nucleus] + leukotriene E4 [nucleus]
   Genes: SATL1

1132. (No52) (HMR_1091No52)
   9.4162e-06 prot_Q8IUH5 [extracellular] + pmet_HMR_1091 [nucleus] => acetyl-CoA [nucleus] + leukotriene E4 [nucleus]
   Genes: ZDHHC17

1133. (No53) (HMR_1091No53)
   9.4162e-06 prot_Q9Y397 [extracellular] + pmet_HMR_1091 [nucleus] => acetyl-CoA [nucleus] + leukotriene E4 [nucleus]
   Genes: ZDHHC9

1134. (No54) (HMR_1091No54)
   9.4162e-06 prot_Q9H8X9 [extracellular] + pmet_HMR_1091 [nucleus] => acetyl-CoA [nucleus] + leukotriene E4 [nucleus]
   Genes: ZDHHC11

1135. (No55) (HMR_1091No55)
   9.4162e-06 prot_Q5SZD4 [extracellular] + pmet_HMR_1091 [nucleus] => acetyl-CoA [nucleus] + leukotriene E4 [nucleus]
   Genes: GLYATL3

1136. (No56) (HMR_1091No56)
   9.4162e-06 prot_Q9NUE0 [extracellular] + pmet_HMR_1091 [nucleus] => acetyl-CoA [nucleus] + leukotriene E4 [nucleus]
   Genes: ZDHHC18

1137. (No57) (HMR_1091No57)
   9.4162e-06 prot_P0C7U3 [extracellular] + pmet_HMR_1091 [nucleus] => acetyl-CoA [nucleus] + leukotriene E4 [nucleus]
   Genes: ZDHHC11B

1138. (No58) (HMR_1091No58)
   9.4162e-06 prot_Q93015 [extracellular] + pmet_HMR_1091 [nucleus] => acetyl-CoA [nucleus] + leukotriene E4 [nucleus]
   Genes: NAA80

1139. (arm) (arm_HMR_1093)
   5,6-epoxytetraene + H2O + NADP+ => pmet_HMR_1093  (cytosol)
   Genes: ALOX5 or ALOX12

1140. (No1) (HMR_1093No1)
   0.034722 prot_P09917 [extracellular] + pmet_HMR_1093 [cytosol] => H+ [cytosol] + leukotriene A4 [cytosol] + NADPH [cytosol] + O2 [cytosol]
   Genes: ALOX5

1141. (reversible) (arm) (arm_HMR_1093_REV)
   H+ + leukotriene A4 + NADPH + O2 => pmet_HMR_1093_REV  (cytosol)
   Genes: ALOX5 or ALOX12

1142. (reversible) (No1) (HMR_1093_REVNo1)
   0.034722 prot_P09917 [extracellular] + pmet_HMR_1093_REV [cytosol] => 5,6-epoxytetraene [cytosol] + H2O [cytosol] + NADP+ [cytosol]
   Genes: ALOX5

1143. (reversible) (No2) (HMR_1093_REVNo2)
   2.1204e-05 prot_P18054 [extracellular] + pmet_HMR_1093_REV [cytosol] => 5,6-epoxytetraene [cytosol] + H2O [cytosol] + NADP+ [cytosol]
   Genes: ALOX12

1144. (No2) (HMR_1093No2)
   6.0386e-06 prot_P18054 [extracellular] + pmet_HMR_1093 [cytosol] => H+ [cytosol] + leukotriene A4 [cytosol] + NADPH [cytosol] + O2 [cytosol]
   Genes: ALOX12

1145. (No1) (HMR_1097No1)
   15-oxo-lipoxin A4 [cytosol] + H+ [cytosol] + NADH [cytosol] + 5.5556e-06 prot_P15428 [extracellular] => lipoxin A4 [cytosol] + NAD+ [cytosol]
   Genes: HPGD

1146. (reversible) (No1) (HMR_1097_REVNo1)
   lipoxin A4 [cytosol] + NAD+ [cytosol] + 5.9102e-06 prot_P15428 [extracellular] => 15-oxo-lipoxin A4 [cytosol] + H+ [cytosol] + NADH [cytosol]
   Genes: HPGD

1147. (reversible) (arm) (arm_HMR_1098_REV)
   15-oxo-lipoxin A4 + H+ + NADPH => pmet_HMR_1098_REV  (cytosol)
   Genes: HSD17B14 or HSD3B7 or DHRS2 or HTATIP2 or RDH10 or MDH1B or RDH12 or CBR4 or CTBP1 or RDH13 or BDH2 or HSD11B1L or SDR9C7 or SDR16C5 or HSD11B2 or SDR42E2 or SDR42E1 or WWOX or AKR1C1 or ADH5 or AKR1B10 or HSD17B11 or AKR1C4 or HSD17B8 or AKR1B15 or RDH14

1148. (reversible) (No1) (HMR_1098_REVNo1)
   1.5518e-06 prot_Q9BPX1 [extracellular] + pmet_HMR_1098_REV [cytosol] => 13,14-dihydro-15-oxo-lipoxin A4 [cytosol] + NADP+ [cytosol]
   Genes: HSD17B14

1149. (arm) (arm_HMR_1098)
   13,14-dihydro-15-oxo-lipoxin A4 + NADP+ => pmet_HMR_1098  (cytosol)
   Genes: HSD17B14 or HSD3B7 or DHRS2 or HTATIP2 or RDH10 or MDH1B or RDH12 or CBR4 or CTBP1 or RDH13 or BDH2 or HSD11B1L or SDR9C7 or SDR16C5 or HSD11B2 or SDR42E2 or SDR42E1 or WWOX or AKR1C1 or ADH5 or AKR1B10 or HSD17B11 or AKR1C4 or HSD17B8 or AKR1B15 or RDH14

1150. (No1) (HMR_1098No1)
   1.1067e-06 prot_Q9BPX1 [extracellular] + pmet_HMR_1098 [cytosol] => 15-oxo-lipoxin A4 [cytosol] + H+ [cytosol] + NADPH [cytosol]
   Genes: HSD17B14

1151. (No2) (HMR_1098No2)
   0.0015753 prot_Q9H2F3 [extracellular] + pmet_HMR_1098 [cytosol] => 15-oxo-lipoxin A4 [cytosol] + H+ [cytosol] + NADPH [cytosol]
   Genes: HSD3B7

1152. (No3) (HMR_1098No3)
   1.1067e-06 prot_Q13268 [extracellular] + pmet_HMR_1098 [cytosol] => 15-oxo-lipoxin A4 [cytosol] + H+ [cytosol] + NADPH [cytosol]
   Genes: DHRS2

1153. (No4) (HMR_1098No4)
   1.1067e-06 prot_Q9BUP3 [extracellular] + pmet_HMR_1098 [cytosol] => 15-oxo-lipoxin A4 [cytosol] + H+ [cytosol] + NADPH [cytosol]
   Genes: HTATIP2

1154. (No5) (HMR_1098No5)
   0.15432 prot_Q8IZV5 [extracellular] + pmet_HMR_1098 [cytosol] => 15-oxo-lipoxin A4 [cytosol] + H+ [cytosol] + NADPH [cytosol]
   Genes: RDH10

1155. (No6) (HMR_1098No6)
   1.1067e-06 prot_Q5I0G3 [extracellular] + pmet_HMR_1098 [cytosol] => 15-oxo-lipoxin A4 [cytosol] + H+ [cytosol] + NADPH [cytosol]
   Genes: MDH1B

1156. (No7) (HMR_1098No7)
   1.1067e-06 prot_Q96NR8 [extracellular] + pmet_HMR_1098 [cytosol] => 15-oxo-lipoxin A4 [cytosol] + H+ [cytosol] + NADPH [cytosol]
   Genes: RDH12

1157. (No8) (HMR_1098No8)
   1.1067e-06 prot_Q8N4T8 [extracellular] + pmet_HMR_1098 [cytosol] => 15-oxo-lipoxin A4 [cytosol] + H+ [cytosol] + NADPH [cytosol]
   Genes: CBR4

1158. (No9) (HMR_1098No9)
   1.1067e-06 prot_Q13363 [extracellular] + pmet_HMR_1098 [cytosol] => 15-oxo-lipoxin A4 [cytosol] + H+ [cytosol] + NADPH [cytosol]
   Genes: CTBP1

1159. (No10) (HMR_1098No10)
   1.1067e-06 prot_Q8NBN7 [extracellular] + pmet_HMR_1098 [cytosol] => 15-oxo-lipoxin A4 [cytosol] + H+ [cytosol] + NADPH [cytosol]
   Genes: RDH13

1160. (No11) (HMR_1098No11)
   0.00054825 prot_Q9BUT1 [extracellular] + pmet_HMR_1098 [cytosol] => 15-oxo-lipoxin A4 [cytosol] + H+ [cytosol] + NADPH [cytosol]
   Genes: BDH2

1161. (No12) (HMR_1098No12)
   1.1067e-06 prot_Q7Z5J1 [extracellular] + pmet_HMR_1098 [cytosol] => 15-oxo-lipoxin A4 [cytosol] + H+ [cytosol] + NADPH [cytosol]
   Genes: HSD11B1L

1162. (No13) (HMR_1098No13)
   1.1067e-06 prot_Q8NEX9 [extracellular] + pmet_HMR_1098 [cytosol] => 15-oxo-lipoxin A4 [cytosol] + H+ [cytosol] + NADPH [cytosol]
   Genes: SDR9C7

1163. (No14) (HMR_1098No14)
   0.013889 prot_Q8N3Y7 [extracellular] + pmet_HMR_1098 [cytosol] => 15-oxo-lipoxin A4 [cytosol] + H+ [cytosol] + NADPH [cytosol]
   Genes: SDR16C5